# Degradation of aromatic compounds - Anoplopoma fimbria (sablefish)
KEGG pathway afb01220
Organism: Anoplopoma fimbria (sablefish) (Eukaryotes > Animals > Fishes > other Teleostei)
Projected from a reference pathway through KEGG orthologs, so not all of it need apply to this organism.
Class: Pathway map

## Reactions
epsilon-Caprolactone => 6-Hydroxyhexanoic acid. epsilon-Caprolactone + H2O <=> 6-Hydroxyhexanoic acid (R03751, EC 3.1.1.17). Catalysed by gluconolactonase: 129111543.
6-Hydroxyhexanoic acid => Adipate semialdehyde. 6-Hydroxyhexanoic acid + NADP+ <=> Adipate semialdehyde + NADPH + H+ (R05231, EC 1.1.1.2). Catalysed by alcohol dehydrogenase (NADP+): akr1a1b (129094255), akr1a1a (129101819).
1-Hydroxymethylnaphthalene => 1-Naphthaldehyde. 1-Hydroxymethylnaphthalene + NAD+ <=> 1-Naphthaldehyde + NADH + H+ (R06917, EC 1.1.1.1). Catalysed by S-(hydroxymethyl)glutathione dehydrogenase / alcohol dehydrogenase: 129090584, 129090585, 129102985, 129102986, 129103070, 129103125, 129103445.
(2-Naphthyl)methanol => 2-Naphthaldehyde. (2-Naphthyl)methanol + NAD+ <=> 2-Naphthaldehyde + NADH + H+ (R06927, EC 1.1.1.1). Catalysed by S-(hydroxymethyl)glutathione dehydrogenase / alcohol dehydrogenase: 129090584, 129090585, 129102985, 129102986, 129103070, 129103125, 129103445.
